Peptidoglycan biosynthesis in Streptococcus equi subsp. zooepidemicus (strain ATCC 35246 / C74-63)
Subsystem of Path2Models BMID000000142687, a genome-scale metabolic model of Streptococcus equi subsp. zooepidemicus (strain ATCC 35246 / C74-63). It holds 17 reactions and 15 genes.
The model assigns no subsystems; reactions are grouped by the KEGG pathway of their KEGG reaction, so a group may be only a fragment of its pathway. Arrows are two-way because the pipeline did not curate directions.

- H(+) + UDP-N-acetylmuramoyl-L-alanyl-D-glutamyl-6-carboxy-L-lysyl-D-alanyl-D-alanine + ADP + phosphate <=> UDP-N-acetylmuramoyl-L-alanyl-D-gamma-glutamyl-meso-2,6-diaminoheptanedioate(4-) + ATP + D-alanyl-D-alanine in the intracellular. UDP-N-acetylmuramoyl-L-alanyl-D-glutamyl-meso-2,6-diaminoheptanedioate:D-alanyl-D-alanine ligase(ADP-forming) (EC 6.3.2.10, 6.3.2.15), encoded by SeseC_00776.
- H(+) + D-alanyl-D-alanine + ADP + phosphate <=> 2 D-alanine zwitterion + ATP in the intracellular. D-alanine:D-alanine ligase (ADP-forming) (EC 6.3.2.4), encoded by SeseC_00775.
- H(+) + ADP + UDP-N-acetyl-alpha-D-muramoyl-L-alanyl-gamma-D-glutamyl-L-lysyl-D-alanyl-D-alanine + phosphate <=> ATP + D-alanyl-D-alanine + UDP-N-acetylmuramoyl-L-alanyl-D-gamma-glutamyl-L-lysine(3-) in the intracellular. UDP-N-acetylmuramoyl-L-alanyl-D-glutamyl-L-lysine:alanyl-D-alanine ligase (ADP-forming) (EC 6.3.2.10), encoded by SeseC_00776.
- H(+) + ADP + UDP-N-acetylmuramoyl-L-alanyl-D-gamma-glutamyl-L-lysine(3-) + phosphate <=> ATP + L-lysinium(1+) + UDP-N-acetylmuramoyl-L-alanyl-D-glutamate(4-) in the intracellular. UDP-N-acetylmuramoyl-L-alanyl-D-glutamate:L-lysine gamma-ligase (ADP-forming) (EC 6.3.2.7), encoded by SeseC_02166.
- H(+) + UDP-N-acetylmuramoyl-L-alanyl-D-gamma-glutamyl-meso-2,6-diaminoheptanedioate(4-) + ADP + phosphate <=> ATP + meso-2,6-diaminopimelic acid dizwitterion + UDP-N-acetylmuramoyl-L-alanyl-D-glutamate(4-) in the intracellular. UDP-N-acetylmuramoyl-L-alanyl-D-glutamate:(L)-meso-2,6-diaminoheptanedioate gamma-ligase (ADP-forming) (EC 6.3.2.13), encoded by SeseC_01572.
- H(+) + ADP + phosphate + UDP-N-acetylmuramoyl-L-alanyl-D-glutamate(4-) <=> UDP-N-acetylmuramoyl-L-alaninate(3-) + ATP + D-glutamate in the intracellular. UDP-N-acetylmuramoyl-L-alanine:D-glutamate ligase(ADP-forming) (EC 6.3.2.9), encoded by SeseC_00714.
- H(+) + UDP-N-acetylmuramoyl-L-alaninate(3-) + ADP + phosphate <=> ATP + L-alanine zwitterion + UDP-N-acetyl-alpha-D-muramate in the intracellular. UDP-N-acetylmuramate:L-alanine ligase (ADP-forming) (EC 6.3.2.8), encoded by SeseC_02212.
- H(+) + NADH(2-) + UDP-N-acetyl-3-O-(1-carboxylatovinyl)-alpha-D-glucosamine <=> UDP-N-acetyl-alpha-D-muramate + NAD(+) in the intracellular. UDP-N-acetylmuramate:NADP+ oxidoreductase (EC 1.1.1.158), encoded by SeseC_01392.
- H(+) + UDP-N-acetyl-3-O-(1-carboxylatovinyl)-alpha-D-glucosamine + NADPH <=> NADP(+) + UDP-N-acetyl-alpha-D-muramate in the intracellular. UDP-N-acetylmuramate:NADP+ oxidoreductase (EC 1.1.1.158), encoded by SeseC_01392.
- H2O + Undecaprenyl diphosphate <=> H(+) + ditrans,octacis-undecaprenyl phosphate + phosphate in the intracellular. undecaprenyl-diphosphate phosphohydrolase (EC 3.6.1.27), encoded by SeseC_02273.
- undecaprenyldiphosphonato-N-acetylmuramoyl-L-alanyl-D-gamma-glutamyl-L-lysyl-D-alanyl-D-alanine + UMP(2-) <=> UDP-N-acetyl-alpha-D-muramoyl-L-alanyl-gamma-D-glutamyl-L-lysyl-D-alanyl-D-alanine + ditrans,octacis-undecaprenyl phosphate in the intracellular. UDPMurAc(oyl-L-Ala-D-gamma-Glu-L-Lys-D-Ala-D-Ala):undecaprenyl-phosphate phospho-N-acetylmuramoyl-pentapeptide-transferase (EC 2.7.8.13), encoded by SeseC_02125.
- UDP-N-acetylmuramoyl-L-alanyl-D-glutamyl-6-carboxy-L-lysyl-D-alanyl-D-alanine + ditrans,octacis-undecaprenyl phosphate <=> N-acetylmuramoyl-L-alanyl-D-glutamyl-meso-2,6-diaminopimelyl-D-alanyl-D-alanine-diphosphoundecaprenol + UMP(2-) in the intracellular. UDP-N-acetylmuramoyl-L-alanyl-gamma-D-glutamyl-meso-2,6-diaminopimeloyl-D-alanyl-D-alanine:undecaprenyl-phosphate phospho-N-acetylmuramoyl-pentapeptide-transferase (EC 2.7.8.13), encoded by SeseC_02125.
- H(+) + N-acetylmuramoyl-L-alanyl-D-glutamyl-meso-2,6-diaminopimelyl-D-alanyl-D-alanine-diphosphoundecaprenyl-N-acetylglucosamine + UDP <=> N-acetylmuramoyl-L-alanyl-D-glutamyl-meso-2,6-diaminopimelyl-D-alanyl-D-alanine-diphosphoundecaprenol + UDP-N-acetyl-alpha-D-glucosamine(2-) in the intracellular. UDP-N-acetyl-D-glucosamine:undecaprenyl-diphospho-N-acetylmuramoyl-L-alanyl-gamma-D-glutamyl-meso-2,6-diaminopimeloyl-D-alanyl-D-alanine 4-beta-N-acetylglucosaminlytransferase (EC 2.4.1.227), encoded by SeseC_00715.
- UDP-N-acetyl-alpha-D-glucosamine(2-) + phosphoenolpyruvate <=> UDP-N-acetyl-3-O-(1-carboxylatovinyl)-alpha-D-glucosamine + phosphate in the intracellular. Phosphoenolpyruvate:UDP-N-acetyl-D-glucosamine 1-carboxyvinyl-transferase (EC 2.5.1.7), encoded by SeseC_00830 or SeseC_01072.
- H(+) + undecaprenyldiphosphonato-N-acetyl-(N-acetylglucosaminyl)muramoyl-L-alanyl-gamma-D-glutamyl-L-lysyl-D-alanyl-D-alanine + UDP <=> undecaprenyldiphosphonato-N-acetylmuramoyl-L-alanyl-D-gamma-glutamyl-L-lysyl-D-alanyl-D-alanine + UDP-N-acetyl-alpha-D-glucosamine(2-) in the intracellular. UDP-N-acetyl-D-glucosamine:N-acetyl-alpha-D-muramyl(oyl-L-Ala-gamma-D-Glu-L-Lys-D-Ala-D-Ala)-diphosphoundecaprenol 4-beta-N-acetylglucosaminlytransferase (EC 2.4.1.227), encoded by SeseC_00715.
- Undecaprenyl-diphospho-N-acetylmuramoyl-(N-acetylglucosamine)-L-alanyl-gamma-D-glutamyl-L-lysyl-(L-alanyl-L-alanyl)-D-alanyl-D-alanine + tRNA(Ala) <=> Undecaprenyl-diphospho-N-acetylmuramoyl-(N-acetylglucosamine)-L-alanyl-gamma-D-glutamyl-L-lysyl-(L-alanyl)-D-alanyl-D-alanine + Ala-tRNA(Ala) in the intracellular. L-alanyl-tRNA:undecaprenyl-diphospho-N-acetylmuramoyl-(N-acetylglucosamine)-L-alanyl-gamma-D-glutamyl-L-lysyl-(L-alanyl)-D-alanyl-D-alanine alanyltransferase (EC 2.3.2.-), encoded by SeseC_01705.
- undecaprenyldiphosphonato-N-acetyl-(N-acetylglucosaminyl)muramoyl-L-alanyl-gamma-D-glutamyl-L-lysyl-D-alanyl-D-alanine + Ala-tRNA(Ala) <=> Undecaprenyl-diphospho-N-acetylmuramoyl-(N-acetylglucosamine)-L-alanyl-gamma-D-glutamyl-L-lysyl-(L-alanyl)-D-alanyl-D-alanine + tRNA(Ala) in the intracellular. L-alanyl-tRNA:undecaprenyl-diphospho-N-acetylmuramoyl-(N-acetylglucosamine)-L-alanyl-gamma-D-glutamyl-L-lysyl-D-alanyl-D-alanine N6-alanyltransferase (EC 2.3.2.10), encoded by SeseC_01341 or SeseC_01704.

Genes: SeseC_00776, SeseC_01572, SeseC_02212, SeseC_00714, SeseC_00775, SeseC_00830, SeseC_01072, SeseC_01392, SeseC_02273, SeseC_00715, SeseC_02125, SeseC_02166, SeseC_01705, SeseC_01341, SeseC_01704